Vitamin B6 metabolism in Bacillus subtilis
Subsystem of Bacillus_subtilis_subsp__subtilis_str__168_SEED_model (cdanielmachado/carveme_paper), a genome-scale metabolic model of Bacillus subtilis. It holds 7 reactions and 7 genes.
The model file names no subsystems; reactions are grouped by the subsystem or pathway that their identifiers have in BiGG, VMH, KEGG or MetaCyc, so a group may be only a fragment of its pathway.

1. D-erythrose 4-phosphate:NAD+ oxidoreductase (rxn01331_c0), EC 1.2.1.72
   H2O + NAD + D-Erythrose4-phosphate => NADH + 2 H+ + 4-Phosphoerythronate  (cytosol_0)
   Genes: gapA [BSU33940]

2. ATP:pyridoxal 5'-phosphotransferase (rxn00124_c0), EC 2.7.1.35
   ATP + Pyridoxal <=> ADP + Pyridoxal phosphate + H+  (cytosol_0)
   Genes: yerI [BSU06640] or thrB [BSU32240]

3. O-Phospho-4-hydroxy-L-threonine phospho-lyase (adding water) (rxn03446_c0), EC 4.2.3.1
   H2O + 4-(Phosphonooxy)-threonine => Phosphate + 4-Hydroxy-L-threonine  (cytosol_0)
   Genes: thrC [BSU32250]

4. ATP pyridoxine 5 phosphotransferase (rxn01396_c0), EC 2.7.1.-, 2.7.1.35
   ATP + Pyridoxol <=> ADP + H+ + Pyridoxine phosphate  (cytosol_0)
   Genes: yerI [BSU06640] or thrB [BSU32240]

5. ATP:pyridoxal 5'-phosphotransferase (rxn01807_c0), EC 2.7.1.35
   ATP + PM <=> ADP + H+ + Pyridoxamine phosphate  (cytosol_0)
   Genes: thrB [BSU32240] or yerI [BSU06640]

6. Pyridoxal 5 phosphate synthase (rxn05144_c0)
   L-Glutamine + Glyceraldehyde3-phosphate + D-Ribulose5-phosphate => 3 H2O + Phosphate + Pyridoxal phosphate + L-Glutamate + H+  (cytosol_0)
   Genes: pdxT [BSU00120] or pdxS [BSU00110]

7. O-Phospho-4-hydroxy-L-threonine:2-oxoglutarate aminotransferase (rxn03445_c0), EC 2.6.1.52
   2-Oxoglutarate + 4-(Phosphonooxy)-threonine <=> L-Glutamate + 2-Oxo-3-hydroxy-4-phosphobutanoate  (cytosol_0)
   Genes: serC [BSU10020]